SRR9221950.asm1 (Gibbons-Lab/2021_microbiome_course_data): Valine, leucine and isoleucine degradation
Organism: an organism or community that the file does not name
4 reactions and 1 gene.
The model file names no subsystems; reactions are grouped by the subsystem or pathway that their identifiers have in BiGG, VMH, KEGG or MetaCyc, so a group may be only a fragment of its pathway.

- 2-Methylprop-2-enoyl-CoA + H2O → (S)-3-Hydroxyisobutyryl-CoA in the cytosol. 3-hydroxyacyl-CoA dehydratase (3-hydroxyisobutyryl-CoA) (mitochondria) (EC 4.2.1.17), no gene assigned.
- 4-Methyl-2-oxopentanoate + CoA + NAD+ ⇌ CO2 + Isovaleryl-CoA + NADH in the cytosol. 2-oxoisovalerate dehydrogenase (acylating; 4-methyl-2-oxopentaoate) (EC 1.2.1.25), encoded by k79_143_69.
- 3-Methyl-2-oxobutanoate + CoA + NAD+ → CO2 + Isobutyryl-CoA + NADH in the cytosol. 2-oxoisovalerate dehydrogenase (acylating; 3-methyl-2-oxobutanoate) (EC 1.2.1.25), encoded by k79_143_69.
- (S)-3-Methyl-2-oxopentanoate + CoA + NAD+ → 2-Methylbutanoyl-CoA + CO2 + NADH in the cytosol. 2-oxoisovalerate dehydrogenase (acylating; 3-methyl-2-oxopentanoate) (EC 1.2.1.25), encoded by k79_143_69.